Reactions with no subsystem in Komagataella phaffii GS115 (part 89 of 115)
Subsystem of modelPP_hLF (edkerk/pcSecYeastSpecies), a genome-scale metabolic model of Komagataella phaffii GS115. It holds 18092 reactions and 849 genes.

15816. r_PAS_chr3_0357_peptide_translation
   2042 H2O + 1021 ATP + 1021 GTP + 19 L-Tyrosyl-tRNA(Tyr) + 38 L-Alanyl-tRNA(Ala) + 26 L-Arginyl-tRNA(Arg) + 28 L-Asparaginyl-tRNA(Asn) + 8 L-Cysteinyl-tRNA(Cys) + 13 L-Glutaminyl-tRNA(Gln) + 36 Glycyl-tRNA(Gly) + 10 L-Histidyl-tRNA(His) + 35 L-Isoleucyl-tRNA(Ile) + 59 L-Leucyl-tRNA(Leu) + 25 L-Lysine-tRNA (Lys) + 12 L-Methionyl-tRNA (Met) + 29 L-Phenylalanyl-tRNA(Phe) + 27 L-Prolyl-tRNA(Pro) + 32 L-Seryl-tRNA(Ser) + 28 L-Threonyl-tRNA(Thr) + 11 L-Tryptophanyl-tRNA(Trp) + 30 L-Valyl-tRNA(Val) + 23 L-Aspartyl-tRNA(Asp) + 21 L-Glutamyl-tRNA(Glu) -> 2042 H+ + 2042 Phosphate + 1021 ADP + 1021 GDP + 19 tRNA(Tyr) + 38 tRNA(Ala) + 26 tRNA(Arg) + 28 tRNA(Asn) + 8 tRNA(Cys) + 13 tRNA(Gln) + 36 tRNA(Gly) + 10 tRNA(His) + 35 tRNA(Ile) + 59 tRNA(Leu) + 25 tRNA(Lys) + 12 tRNA(Met) + 29 tRNA(Phe) + 27 tRNA(Pro) + 32 tRNA(Ser) + 28 tRNA(Thr) + 11 tRNA(Trp) + 30 tRNA(Val) + 23 tRNA(Asp) + 21 tRNA (Glu) + PAS_chr3_0357_peptide  (cytoplasm)

15817. r_PAS_chr3_0361_peptide_translation
   882 H2O + 441 ATP + 441 GTP + 6 L-Tyrosyl-tRNA(Tyr) + 14 L-Alanyl-tRNA(Ala) + 5 L-Arginyl-tRNA(Arg) + 11 L-Asparaginyl-tRNA(Asn) + 2 L-Cysteinyl-tRNA(Cys) + 7 L-Glutaminyl-tRNA(Gln) + 13 Glycyl-tRNA(Gly) + 8 L-Histidyl-tRNA(His) + 13 L-Isoleucyl-tRNA(Ile) + 22 L-Leucyl-tRNA(Leu) + 17 L-Lysine-tRNA (Lys) + 2 L-Methionyl-tRNA (Met) + 10 L-Phenylalanyl-tRNA(Phe) + 11 L-Prolyl-tRNA(Pro) + 17 L-Seryl-tRNA(Ser) + 11 L-Threonyl-tRNA(Thr) + 5 L-Tryptophanyl-tRNA(Trp) + 14 L-Valyl-tRNA(Val) + 15 L-Aspartyl-tRNA(Asp) + 17 L-Glutamyl-tRNA(Glu) -> 882 H+ + 882 Phosphate + 441 ADP + 441 GDP + 6 tRNA(Tyr) + 14 tRNA(Ala) + 5 tRNA(Arg) + 11 tRNA(Asn) + 2 tRNA(Cys) + 7 tRNA(Gln) + 13 tRNA(Gly) + 8 tRNA(His) + 13 tRNA(Ile) + 22 tRNA(Leu) + 17 tRNA(Lys) + 2 tRNA(Met) + 10 tRNA(Phe) + 11 tRNA(Pro) + 17 tRNA(Ser) + 11 tRNA(Thr) + 5 tRNA(Trp) + 14 tRNA(Val) + 15 tRNA(Asp) + 17 tRNA (Glu) + PAS_chr3_0361_peptide  (cytoplasm)

15818. r_PAS_chr3_0365_peptide_translation
   2594 H2O + 1297 ATP + 1297 GTP + 7 L-Tyrosyl-tRNA(Tyr) + 66 L-Alanyl-tRNA(Ala) + 29 L-Arginyl-tRNA(Arg) + 33 L-Asparaginyl-tRNA(Asn) + L-Cysteinyl-tRNA(Cys) + 19 L-Glutaminyl-tRNA(Gln) + 45 Glycyl-tRNA(Gly) + 5 L-Histidyl-tRNA(His) + 45 L-Isoleucyl-tRNA(Ile) + 45 L-Leucyl-tRNA(Leu) + 55 L-Lysine-tRNA (Lys) + 10 L-Methionyl-tRNA (Met) + 21 L-Phenylalanyl-tRNA(Phe) + 24 L-Prolyl-tRNA(Pro) + 50 L-Seryl-tRNA(Ser) + 38 L-Threonyl-tRNA(Thr) + L-Tryptophanyl-tRNA(Trp) + 59 L-Valyl-tRNA(Val) + 40 L-Aspartyl-tRNA(Asp) + 55 L-Glutamyl-tRNA(Glu) -> 2594 H+ + 2594 Phosphate + 1297 ADP + 1297 GDP + 7 tRNA(Tyr) + 66 tRNA(Ala) + 29 tRNA(Arg) + 33 tRNA(Asn) + tRNA(Cys) + 19 tRNA(Gln) + 45 tRNA(Gly) + 5 tRNA(His) + 45 tRNA(Ile) + 45 tRNA(Leu) + 55 tRNA(Lys) + 10 tRNA(Met) + 21 tRNA(Phe) + 24 tRNA(Pro) + 50 tRNA(Ser) + 38 tRNA(Thr) + tRNA(Trp) + 59 tRNA(Val) + 40 tRNA(Asp) + 55 tRNA (Glu) + PAS_chr3_0365_peptide  (cytoplasm)

15819. r_PAS_chr3_0366_peptide_translation
   1546 H2O + 773 ATP + 773 GTP + 14 L-Tyrosyl-tRNA(Tyr) + 19 L-Alanyl-tRNA(Ala) + 17 L-Arginyl-tRNA(Arg) + 18 L-Asparaginyl-tRNA(Asn) + 4 L-Cysteinyl-tRNA(Cys) + 20 L-Glutaminyl-tRNA(Gln) + 19 Glycyl-tRNA(Gly) + 9 L-Histidyl-tRNA(His) + 24 L-Isoleucyl-tRNA(Ile) + 38 L-Leucyl-tRNA(Leu) + 29 L-Lysine-tRNA (Lys) + 5 L-Methionyl-tRNA (Met) + 18 L-Phenylalanyl-tRNA(Phe) + 26 L-Prolyl-tRNA(Pro) + 18 L-Seryl-tRNA(Ser) + 19 L-Threonyl-tRNA(Thr) + 6 L-Tryptophanyl-tRNA(Trp) + 25 L-Valyl-tRNA(Val) + 26 L-Aspartyl-tRNA(Asp) + 32 L-Glutamyl-tRNA(Glu) -> 1546 H+ + 1546 Phosphate + 773 ADP + 773 GDP + 14 tRNA(Tyr) + 19 tRNA(Ala) + 17 tRNA(Arg) + 18 tRNA(Asn) + 4 tRNA(Cys) + 20 tRNA(Gln) + 19 tRNA(Gly) + 9 tRNA(His) + 24 tRNA(Ile) + 38 tRNA(Leu) + 29 tRNA(Lys) + 5 tRNA(Met) + 18 tRNA(Phe) + 26 tRNA(Pro) + 18 tRNA(Ser) + 19 tRNA(Thr) + 6 tRNA(Trp) + 25 tRNA(Val) + 26 tRNA(Asp) + 32 tRNA (Glu) + PAS_chr3_0366_peptide  (cytoplasm)

15820. r_PAS_chr3_0368_peptide_translation
   4874 H2O + 2437 ATP + 2437 GTP + 36 L-Tyrosyl-tRNA(Tyr) + 81 L-Alanyl-tRNA(Ala) + 38 L-Arginyl-tRNA(Arg) + 43 L-Asparaginyl-tRNA(Asn) + 20 L-Cysteinyl-tRNA(Cys) + 39 L-Glutaminyl-tRNA(Gln) + 68 Glycyl-tRNA(Gly) + 27 L-Histidyl-tRNA(His) + 90 L-Isoleucyl-tRNA(Ile) + 130 L-Leucyl-tRNA(Leu) + 83 L-Lysine-tRNA (Lys) + 34 L-Methionyl-tRNA (Met) + 66 L-Phenylalanyl-tRNA(Phe) + 66 L-Prolyl-tRNA(Pro) + 92 L-Seryl-tRNA(Ser) + 67 L-Threonyl-tRNA(Thr) + 15 L-Tryptophanyl-tRNA(Trp) + 83 L-Valyl-tRNA(Val) + 62 L-Aspartyl-tRNA(Asp) + 78 L-Glutamyl-tRNA(Glu) -> 4874 H+ + 4874 Phosphate + 2437 ADP + 2437 GDP + 36 tRNA(Tyr) + 81 tRNA(Ala) + 38 tRNA(Arg) + 43 tRNA(Asn) + 20 tRNA(Cys) + 39 tRNA(Gln) + 68 tRNA(Gly) + 27 tRNA(His) + 90 tRNA(Ile) + 130 tRNA(Leu) + 83 tRNA(Lys) + 34 tRNA(Met) + 66 tRNA(Phe) + 66 tRNA(Pro) + 92 tRNA(Ser) + 67 tRNA(Thr) + 15 tRNA(Trp) + 83 tRNA(Val) + 62 tRNA(Asp) + 78 tRNA (Glu) + PAS_chr3_0368_peptide  (cytoplasm)

15821. r_PAS_chr3_0369_peptide_translation
   2070 H2O + 1035 ATP + 1035 GTP + 22 L-Tyrosyl-tRNA(Tyr) + 23 L-Alanyl-tRNA(Ala) + 19 L-Arginyl-tRNA(Arg) + 25 L-Asparaginyl-tRNA(Asn) + 8 L-Cysteinyl-tRNA(Cys) + 13 L-Glutaminyl-tRNA(Gln) + 27 Glycyl-tRNA(Gly) + 10 L-Histidyl-tRNA(His) + 34 L-Isoleucyl-tRNA(Ile) + 83 L-Leucyl-tRNA(Leu) + 22 L-Lysine-tRNA (Lys) + 7 L-Methionyl-tRNA (Met) + 40 L-Phenylalanyl-tRNA(Phe) + 22 L-Prolyl-tRNA(Pro) + 48 L-Seryl-tRNA(Ser) + 34 L-Threonyl-tRNA(Thr) + 10 L-Tryptophanyl-tRNA(Trp) + 43 L-Valyl-tRNA(Val) + 13 L-Aspartyl-tRNA(Asp) + 14 L-Glutamyl-tRNA(Glu) -> 2070 H+ + 2070 Phosphate + 1035 ADP + 1035 GDP + 22 tRNA(Tyr) + 23 tRNA(Ala) + 19 tRNA(Arg) + 25 tRNA(Asn) + 8 tRNA(Cys) + 13 tRNA(Gln) + 27 tRNA(Gly) + 10 tRNA(His) + 34 tRNA(Ile) + 83 tRNA(Leu) + 22 tRNA(Lys) + 7 tRNA(Met) + 40 tRNA(Phe) + 22 tRNA(Pro) + 48 tRNA(Ser) + 34 tRNA(Thr) + 10 tRNA(Trp) + 43 tRNA(Val) + 13 tRNA(Asp) + 14 tRNA (Glu) + PAS_chr3_0369_peptide  (cytoplasm)

15822. r_PAS_chr3_0371_peptide_translation
   1538 H2O + 769 ATP + 769 GTP + 26 L-Tyrosyl-tRNA(Tyr) + 34 L-Alanyl-tRNA(Ala) + 15 L-Arginyl-tRNA(Arg) + 12 L-Asparaginyl-tRNA(Asn) + 2 L-Cysteinyl-tRNA(Cys) + 14 L-Glutaminyl-tRNA(Gln) + 32 Glycyl-tRNA(Gly) + 9 L-Histidyl-tRNA(His) + 11 L-Isoleucyl-tRNA(Ile) + 25 L-Leucyl-tRNA(Leu) + 30 L-Lysine-tRNA (Lys) + 14 L-Methionyl-tRNA (Met) + 16 L-Phenylalanyl-tRNA(Phe) + 13 L-Prolyl-tRNA(Pro) + 16 L-Seryl-tRNA(Ser) + 26 L-Threonyl-tRNA(Thr) + 5 L-Tryptophanyl-tRNA(Trp) + 29 L-Valyl-tRNA(Val) + 24 L-Aspartyl-tRNA(Asp) + 31 L-Glutamyl-tRNA(Glu) -> 1538 H+ + 1538 Phosphate + 769 ADP + 769 GDP + 26 tRNA(Tyr) + 34 tRNA(Ala) + 15 tRNA(Arg) + 12 tRNA(Asn) + 2 tRNA(Cys) + 14 tRNA(Gln) + 32 tRNA(Gly) + 9 tRNA(His) + 11 tRNA(Ile) + 25 tRNA(Leu) + 30 tRNA(Lys) + 14 tRNA(Met) + 16 tRNA(Phe) + 13 tRNA(Pro) + 16 tRNA(Ser) + 26 tRNA(Thr) + 5 tRNA(Trp) + 29 tRNA(Val) + 24 tRNA(Asp) + 31 tRNA (Glu) + PAS_chr3_0371_peptide  (cytoplasm)

15823. r_PAS_chr3_0376_peptide_translation
   2618 H2O + 1309 ATP + 1309 GTP + 16 L-Tyrosyl-tRNA(Tyr) + 39 L-Alanyl-tRNA(Ala) + 37 L-Arginyl-tRNA(Arg) + 17 L-Asparaginyl-tRNA(Asn) + 10 L-Cysteinyl-tRNA(Cys) + 15 L-Glutaminyl-tRNA(Gln) + 41 Glycyl-tRNA(Gly) + 12 L-Histidyl-tRNA(His) + 51 L-Isoleucyl-tRNA(Ile) + 54 L-Leucyl-tRNA(Leu) + 55 L-Lysine-tRNA (Lys) + 12 L-Methionyl-tRNA (Met) + 35 L-Phenylalanyl-tRNA(Phe) + 30 L-Prolyl-tRNA(Pro) + 37 L-Seryl-tRNA(Ser) + 37 L-Threonyl-tRNA(Thr) + 6 L-Tryptophanyl-tRNA(Trp) + 37 L-Valyl-tRNA(Val) + 47 L-Aspartyl-tRNA(Asp) + 66 L-Glutamyl-tRNA(Glu) -> 2618 H+ + 2618 Phosphate + 1309 ADP + 1309 GDP + 16 tRNA(Tyr) + 39 tRNA(Ala) + 37 tRNA(Arg) + 17 tRNA(Asn) + 10 tRNA(Cys) + 15 tRNA(Gln) + 41 tRNA(Gly) + 12 tRNA(His) + 51 tRNA(Ile) + 54 tRNA(Leu) + 55 tRNA(Lys) + 12 tRNA(Met) + 35 tRNA(Phe) + 30 tRNA(Pro) + 37 tRNA(Ser) + 37 tRNA(Thr) + 6 tRNA(Trp) + 37 tRNA(Val) + 47 tRNA(Asp) + 66 tRNA (Glu) + PAS_chr3_0376_peptide  (cytoplasm)

15824. r_PAS_chr3_0377_peptide_translation
   1642 H2O + 821 ATP + 821 GTP + 18 L-Tyrosyl-tRNA(Tyr) + 35 L-Alanyl-tRNA(Ala) + 22 L-Arginyl-tRNA(Arg) + 23 L-Asparaginyl-tRNA(Asn) + 15 L-Glutaminyl-tRNA(Gln) + 34 Glycyl-tRNA(Gly) + 6 L-Histidyl-tRNA(His) + 25 L-Isoleucyl-tRNA(Ile) + 34 L-Leucyl-tRNA(Leu) + 27 L-Lysine-tRNA (Lys) + 2 L-Methionyl-tRNA (Met) + 14 L-Phenylalanyl-tRNA(Phe) + 16 L-Prolyl-tRNA(Pro) + 22 L-Seryl-tRNA(Ser) + 25 L-Threonyl-tRNA(Thr) + 7 L-Tryptophanyl-tRNA(Trp) + 33 L-Valyl-tRNA(Val) + 25 L-Aspartyl-tRNA(Asp) + 27 L-Glutamyl-tRNA(Glu) -> 1642 H+ + 1642 Phosphate + 821 ADP + 821 GDP + 18 tRNA(Tyr) + 35 tRNA(Ala) + 22 tRNA(Arg) + 23 tRNA(Asn) + 15 tRNA(Gln) + 34 tRNA(Gly) + 6 tRNA(His) + 25 tRNA(Ile) + 34 tRNA(Leu) + 27 tRNA(Lys) + 2 tRNA(Met) + 14 tRNA(Phe) + 16 tRNA(Pro) + 22 tRNA(Ser) + 25 tRNA(Thr) + 7 tRNA(Trp) + 33 tRNA(Val) + 25 tRNA(Asp) + 27 tRNA (Glu) + PAS_chr3_0377_peptide  (cytoplasm)

15825. r_PAS_chr3_0381_peptide_translation
   1058 H2O + 529 ATP + 529 GTP + 8 L-Tyrosyl-tRNA(Tyr) + 20 L-Alanyl-tRNA(Ala) + 13 L-Arginyl-tRNA(Arg) + 6 L-Asparaginyl-tRNA(Asn) + 2 L-Cysteinyl-tRNA(Cys) + 13 L-Glutaminyl-tRNA(Gln) + 27 Glycyl-tRNA(Gly) + 6 L-Histidyl-tRNA(His) + 21 L-Isoleucyl-tRNA(Ile) + 24 L-Leucyl-tRNA(Leu) + 19 L-Lysine-tRNA (Lys) + 6 L-Methionyl-tRNA (Met) + 11 L-Phenylalanyl-tRNA(Phe) + 6 L-Prolyl-tRNA(Pro) + 13 L-Seryl-tRNA(Ser) + 18 L-Threonyl-tRNA(Thr) + 3 L-Tryptophanyl-tRNA(Trp) + 13 L-Valyl-tRNA(Val) + 18 L-Aspartyl-tRNA(Asp) + 17 L-Glutamyl-tRNA(Glu) -> 1058 H+ + 1058 Phosphate + 529 ADP + 529 GDP + 8 tRNA(Tyr) + 20 tRNA(Ala) + 13 tRNA(Arg) + 6 tRNA(Asn) + 2 tRNA(Cys) + 13 tRNA(Gln) + 27 tRNA(Gly) + 6 tRNA(His) + 21 tRNA(Ile) + 24 tRNA(Leu) + 19 tRNA(Lys) + 6 tRNA(Met) + 11 tRNA(Phe) + 6 tRNA(Pro) + 13 tRNA(Ser) + 18 tRNA(Thr) + 3 tRNA(Trp) + 13 tRNA(Val) + 18 tRNA(Asp) + 17 tRNA (Glu) + PAS_chr3_0381_peptide  (cytoplasm)

15826. r_PAS_chr3_0386_peptide_translation
   1658 H2O + 829 ATP + 829 GTP + 28 L-Tyrosyl-tRNA(Tyr) + 23 L-Alanyl-tRNA(Ala) + 18 L-Arginyl-tRNA(Arg) + 10 L-Asparaginyl-tRNA(Asn) + 3 L-Cysteinyl-tRNA(Cys) + 13 L-Glutaminyl-tRNA(Gln) + 24 Glycyl-tRNA(Gly) + 7 L-Histidyl-tRNA(His) + 29 L-Isoleucyl-tRNA(Ile) + 66 L-Leucyl-tRNA(Leu) + 22 L-Lysine-tRNA (Lys) + 9 L-Methionyl-tRNA (Met) + 36 L-Phenylalanyl-tRNA(Phe) + 11 L-Prolyl-tRNA(Pro) + 32 L-Seryl-tRNA(Ser) + 25 L-Threonyl-tRNA(Thr) + 9 L-Tryptophanyl-tRNA(Trp) + 22 L-Valyl-tRNA(Val) + 13 L-Aspartyl-tRNA(Asp) + 14 L-Glutamyl-tRNA(Glu) -> 1658 H+ + 1658 Phosphate + 829 ADP + 829 GDP + 28 tRNA(Tyr) + 23 tRNA(Ala) + 18 tRNA(Arg) + 10 tRNA(Asn) + 3 tRNA(Cys) + 13 tRNA(Gln) + 24 tRNA(Gly) + 7 tRNA(His) + 29 tRNA(Ile) + 66 tRNA(Leu) + 22 tRNA(Lys) + 9 tRNA(Met) + 36 tRNA(Phe) + 11 tRNA(Pro) + 32 tRNA(Ser) + 25 tRNA(Thr) + 9 tRNA(Trp) + 22 tRNA(Val) + 13 tRNA(Asp) + 14 tRNA (Glu) + PAS_chr3_0386_peptide  (cytoplasm)

15827. r_PAS_chr3_0388_peptide_translation
   1494 H2O + 747 ATP + 747 GTP + 13 L-Tyrosyl-tRNA(Tyr) + 27 L-Alanyl-tRNA(Ala) + 18 L-Arginyl-tRNA(Arg) + 21 L-Asparaginyl-tRNA(Asn) + 10 L-Cysteinyl-tRNA(Cys) + 7 L-Glutaminyl-tRNA(Gln) + 25 Glycyl-tRNA(Gly) + 11 L-Histidyl-tRNA(His) + 22 L-Isoleucyl-tRNA(Ile) + 28 L-Leucyl-tRNA(Leu) + 22 L-Lysine-tRNA (Lys) + 5 L-Methionyl-tRNA (Met) + 11 L-Phenylalanyl-tRNA(Phe) + 24 L-Prolyl-tRNA(Pro) + 16 L-Seryl-tRNA(Ser) + 31 L-Threonyl-tRNA(Thr) + 3 L-Tryptophanyl-tRNA(Trp) + 31 L-Valyl-tRNA(Val) + 20 L-Aspartyl-tRNA(Asp) + 28 L-Glutamyl-tRNA(Glu) -> 1494 H+ + 1494 Phosphate + 747 ADP + 747 GDP + 13 tRNA(Tyr) + 27 tRNA(Ala) + 18 tRNA(Arg) + 21 tRNA(Asn) + 10 tRNA(Cys) + 7 tRNA(Gln) + 25 tRNA(Gly) + 11 tRNA(His) + 22 tRNA(Ile) + 28 tRNA(Leu) + 22 tRNA(Lys) + 5 tRNA(Met) + 11 tRNA(Phe) + 24 tRNA(Pro) + 16 tRNA(Ser) + 31 tRNA(Thr) + 3 tRNA(Trp) + 31 tRNA(Val) + 20 tRNA(Asp) + 28 tRNA (Glu) + PAS_chr3_0388_peptide  (cytoplasm)

15828. r_PAS_chr3_0399_peptide_translation
   1962 H2O + 981 ATP + 981 GTP + 15 L-Tyrosyl-tRNA(Tyr) + 27 L-Alanyl-tRNA(Ala) + 19 L-Arginyl-tRNA(Arg) + 17 L-Asparaginyl-tRNA(Asn) + 12 L-Cysteinyl-tRNA(Cys) + 22 L-Glutaminyl-tRNA(Gln) + 26 Glycyl-tRNA(Gly) + 15 L-Histidyl-tRNA(His) + 35 L-Isoleucyl-tRNA(Ile) + 51 L-Leucyl-tRNA(Leu) + 25 L-Lysine-tRNA (Lys) + 8 L-Methionyl-tRNA (Met) + 19 L-Phenylalanyl-tRNA(Phe) + 27 L-Prolyl-tRNA(Pro) + 42 L-Seryl-tRNA(Ser) + 36 L-Threonyl-tRNA(Thr) + 3 L-Tryptophanyl-tRNA(Trp) + 26 L-Valyl-tRNA(Val) + 39 L-Aspartyl-tRNA(Asp) + 26 L-Glutamyl-tRNA(Glu) -> 1962 H+ + 1962 Phosphate + 981 ADP + 981 GDP + 15 tRNA(Tyr) + 27 tRNA(Ala) + 19 tRNA(Arg) + 17 tRNA(Asn) + 12 tRNA(Cys) + 22 tRNA(Gln) + 26 tRNA(Gly) + 15 tRNA(His) + 35 tRNA(Ile) + 51 tRNA(Leu) + 25 tRNA(Lys) + 8 tRNA(Met) + 19 tRNA(Phe) + 27 tRNA(Pro) + 42 tRNA(Ser) + 36 tRNA(Thr) + 3 tRNA(Trp) + 26 tRNA(Val) + 39 tRNA(Asp) + 26 tRNA (Glu) + PAS_chr3_0399_peptide  (cytoplasm)

15829. r_PAS_chr3_0402_peptide_translation
   2558 H2O + 1279 ATP + 1279 GTP + 14 L-Tyrosyl-tRNA(Tyr) + 38 L-Alanyl-tRNA(Ala) + 30 L-Arginyl-tRNA(Arg) + 30 L-Asparaginyl-tRNA(Asn) + 5 L-Cysteinyl-tRNA(Cys) + 39 L-Glutaminyl-tRNA(Gln) + 42 Glycyl-tRNA(Gly) + 6 L-Histidyl-tRNA(His) + 49 L-Isoleucyl-tRNA(Ile) + 62 L-Leucyl-tRNA(Leu) + 44 L-Lysine-tRNA (Lys) + 12 L-Methionyl-tRNA (Met) + 15 L-Phenylalanyl-tRNA(Phe) + 22 L-Prolyl-tRNA(Pro) + 50 L-Seryl-tRNA(Ser) + 45 L-Threonyl-tRNA(Thr) + 3 L-Tryptophanyl-tRNA(Trp) + 46 L-Valyl-tRNA(Val) + 42 L-Aspartyl-tRNA(Asp) + 45 L-Glutamyl-tRNA(Glu) -> 2558 H+ + 2558 Phosphate + 1279 ADP + 1279 GDP + 14 tRNA(Tyr) + 38 tRNA(Ala) + 30 tRNA(Arg) + 30 tRNA(Asn) + 5 tRNA(Cys) + 39 tRNA(Gln) + 42 tRNA(Gly) + 6 tRNA(His) + 49 tRNA(Ile) + 62 tRNA(Leu) + 44 tRNA(Lys) + 12 tRNA(Met) + 15 tRNA(Phe) + 22 tRNA(Pro) + 50 tRNA(Ser) + 45 tRNA(Thr) + 3 tRNA(Trp) + 46 tRNA(Val) + 42 tRNA(Asp) + 45 tRNA (Glu) + PAS_chr3_0402_peptide  (cytoplasm)

15830. r_PAS_chr3_0403_peptide_translation
   2694 H2O + 1347 ATP + 1347 GTP + 26 L-Tyrosyl-tRNA(Tyr) + 58 L-Alanyl-tRNA(Ala) + 35 L-Arginyl-tRNA(Arg) + 18 L-Asparaginyl-tRNA(Asn) + 7 L-Cysteinyl-tRNA(Cys) + 14 L-Glutaminyl-tRNA(Gln) + 60 Glycyl-tRNA(Gly) + 17 L-Histidyl-tRNA(His) + 40 L-Isoleucyl-tRNA(Ile) + 49 L-Leucyl-tRNA(Leu) + 38 L-Lysine-tRNA (Lys) + 10 L-Methionyl-tRNA (Met) + 25 L-Phenylalanyl-tRNA(Phe) + 34 L-Prolyl-tRNA(Pro) + 44 L-Seryl-tRNA(Ser) + 35 L-Threonyl-tRNA(Thr) + 13 L-Tryptophanyl-tRNA(Trp) + 59 L-Valyl-tRNA(Val) + 43 L-Aspartyl-tRNA(Asp) + 48 L-Glutamyl-tRNA(Glu) -> 2694 H+ + 2694 Phosphate + 1347 ADP + 1347 GDP + 26 tRNA(Tyr) + 58 tRNA(Ala) + 35 tRNA(Arg) + 18 tRNA(Asn) + 7 tRNA(Cys) + 14 tRNA(Gln) + 60 tRNA(Gly) + 17 tRNA(His) + 40 tRNA(Ile) + 49 tRNA(Leu) + 38 tRNA(Lys) + 10 tRNA(Met) + 25 tRNA(Phe) + 34 tRNA(Pro) + 44 tRNA(Ser) + 35 tRNA(Thr) + 13 tRNA(Trp) + 59 tRNA(Val) + 43 tRNA(Asp) + 48 tRNA (Glu) + PAS_chr3_0403_peptide  (cytoplasm)

15831. r_PAS_chr3_0406_peptide_translation
   1382 H2O + 691 ATP + 691 GTP + 15 L-Tyrosyl-tRNA(Tyr) + 19 L-Alanyl-tRNA(Ala) + 18 L-Arginyl-tRNA(Arg) + 14 L-Asparaginyl-tRNA(Asn) + 3 L-Cysteinyl-tRNA(Cys) + 9 L-Glutaminyl-tRNA(Gln) + 36 Glycyl-tRNA(Gly) + 7 L-Histidyl-tRNA(His) + 21 L-Isoleucyl-tRNA(Ile) + 24 L-Leucyl-tRNA(Leu) + 18 L-Lysine-tRNA (Lys) + 10 L-Methionyl-tRNA (Met) + 19 L-Phenylalanyl-tRNA(Phe) + 16 L-Prolyl-tRNA(Pro) + 26 L-Seryl-tRNA(Ser) + 19 L-Threonyl-tRNA(Thr) + 5 L-Tryptophanyl-tRNA(Trp) + 22 L-Valyl-tRNA(Val) + 19 L-Aspartyl-tRNA(Asp) + 25 L-Glutamyl-tRNA(Glu) -> 1382 H+ + 1382 Phosphate + 691 ADP + 691 GDP + 15 tRNA(Tyr) + 19 tRNA(Ala) + 18 tRNA(Arg) + 14 tRNA(Asn) + 3 tRNA(Cys) + 9 tRNA(Gln) + 36 tRNA(Gly) + 7 tRNA(His) + 21 tRNA(Ile) + 24 tRNA(Leu) + 18 tRNA(Lys) + 10 tRNA(Met) + 19 tRNA(Phe) + 16 tRNA(Pro) + 26 tRNA(Ser) + 19 tRNA(Thr) + 5 tRNA(Trp) + 22 tRNA(Val) + 19 tRNA(Asp) + 25 tRNA (Glu) + PAS_chr3_0406_peptide  (cytoplasm)

15832. r_PAS_chr3_0408_peptide_translation
   1454 H2O + 727 ATP + 727 GTP + 15 L-Tyrosyl-tRNA(Tyr) + 23 L-Alanyl-tRNA(Ala) + 24 L-Arginyl-tRNA(Arg) + 9 L-Asparaginyl-tRNA(Asn) + 5 L-Cysteinyl-tRNA(Cys) + 11 L-Glutaminyl-tRNA(Gln) + 16 Glycyl-tRNA(Gly) + 16 L-Histidyl-tRNA(His) + 17 L-Isoleucyl-tRNA(Ile) + 41 L-Leucyl-tRNA(Leu) + 27 L-Lysine-tRNA (Lys) + 11 L-Methionyl-tRNA (Met) + 19 L-Phenylalanyl-tRNA(Phe) + 21 L-Prolyl-tRNA(Pro) + 18 L-Seryl-tRNA(Ser) + 24 L-Threonyl-tRNA(Thr) + 3 L-Tryptophanyl-tRNA(Trp) + 18 L-Valyl-tRNA(Val) + 21 L-Aspartyl-tRNA(Asp) + 24 L-Glutamyl-tRNA(Glu) -> 1454 H+ + 1454 Phosphate + 727 ADP + 727 GDP + 15 tRNA(Tyr) + 23 tRNA(Ala) + 24 tRNA(Arg) + 9 tRNA(Asn) + 5 tRNA(Cys) + 11 tRNA(Gln) + 16 tRNA(Gly) + 16 tRNA(His) + 17 tRNA(Ile) + 41 tRNA(Leu) + 27 tRNA(Lys) + 11 tRNA(Met) + 19 tRNA(Phe) + 21 tRNA(Pro) + 18 tRNA(Ser) + 24 tRNA(Thr) + 3 tRNA(Trp) + 18 tRNA(Val) + 21 tRNA(Asp) + 24 tRNA (Glu) + PAS_chr3_0408_peptide  (cytoplasm)

15833. r_PAS_chr3_0409_peptide_translation
   3510 H2O + 1755 ATP + 1755 GTP + 16 L-Tyrosyl-tRNA(Tyr) + 55 L-Alanyl-tRNA(Ala) + 40 L-Arginyl-tRNA(Arg) + 39 L-Asparaginyl-tRNA(Asn) + 11 L-Cysteinyl-tRNA(Cys) + 21 L-Glutaminyl-tRNA(Gln) + 62 Glycyl-tRNA(Gly) + 20 L-Histidyl-tRNA(His) + 70 L-Isoleucyl-tRNA(Ile) + 87 L-Leucyl-tRNA(Leu) + 52 L-Lysine-tRNA (Lys) + 16 L-Methionyl-tRNA (Met) + 38 L-Phenylalanyl-tRNA(Phe) + 40 L-Prolyl-tRNA(Pro) + 75 L-Seryl-tRNA(Ser) + 58 L-Threonyl-tRNA(Thr) + 15 L-Tryptophanyl-tRNA(Trp) + 58 L-Valyl-tRNA(Val) + 38 L-Aspartyl-tRNA(Asp) + 66 L-Glutamyl-tRNA(Glu) -> 3510 H+ + 3510 Phosphate + 1755 ADP + 1755 GDP + 16 tRNA(Tyr) + 55 tRNA(Ala) + 40 tRNA(Arg) + 39 tRNA(Asn) + 11 tRNA(Cys) + 21 tRNA(Gln) + 62 tRNA(Gly) + 20 tRNA(His) + 70 tRNA(Ile) + 87 tRNA(Leu) + 52 tRNA(Lys) + 16 tRNA(Met) + 38 tRNA(Phe) + 40 tRNA(Pro) + 75 tRNA(Ser) + 58 tRNA(Thr) + 15 tRNA(Trp) + 58 tRNA(Val) + 38 tRNA(Asp) + 66 tRNA (Glu) + PAS_chr3_0409_peptide  (cytoplasm)

15834. r_PAS_chr3_0410_peptide_translation
   1742 H2O + 871 ATP + 871 GTP + 15 L-Tyrosyl-tRNA(Tyr) + 40 L-Alanyl-tRNA(Ala) + 16 L-Arginyl-tRNA(Arg) + 16 L-Asparaginyl-tRNA(Asn) + 7 L-Cysteinyl-tRNA(Cys) + 12 L-Glutaminyl-tRNA(Gln) + 36 Glycyl-tRNA(Gly) + 16 L-Histidyl-tRNA(His) + 33 L-Isoleucyl-tRNA(Ile) + 41 L-Leucyl-tRNA(Leu) + 26 L-Lysine-tRNA (Lys) + 7 L-Methionyl-tRNA (Met) + 11 L-Phenylalanyl-tRNA(Phe) + 25 L-Prolyl-tRNA(Pro) + 29 L-Seryl-tRNA(Ser) + 16 L-Threonyl-tRNA(Thr) + 3 L-Tryptophanyl-tRNA(Trp) + 34 L-Valyl-tRNA(Val) + 23 L-Aspartyl-tRNA(Asp) + 29 L-Glutamyl-tRNA(Glu) -> 1742 H+ + 1742 Phosphate + 871 ADP + 871 GDP + 15 tRNA(Tyr) + 40 tRNA(Ala) + 16 tRNA(Arg) + 16 tRNA(Asn) + 7 tRNA(Cys) + 12 tRNA(Gln) + 36 tRNA(Gly) + 16 tRNA(His) + 33 tRNA(Ile) + 41 tRNA(Leu) + 26 tRNA(Lys) + 7 tRNA(Met) + 11 tRNA(Phe) + 25 tRNA(Pro) + 29 tRNA(Ser) + 16 tRNA(Thr) + 3 tRNA(Trp) + 34 tRNA(Val) + 23 tRNA(Asp) + 29 tRNA (Glu) + PAS_chr3_0410_peptide  (cytoplasm)

15835. r_PAS_chr3_0417_peptide_translation
   1870 H2O + 935 ATP + 935 GTP + 18 L-Tyrosyl-tRNA(Tyr) + 37 L-Alanyl-tRNA(Ala) + 18 L-Arginyl-tRNA(Arg) + 27 L-Asparaginyl-tRNA(Asn) + 14 L-Cysteinyl-tRNA(Cys) + 10 L-Glutaminyl-tRNA(Gln) + 25 Glycyl-tRNA(Gly) + 8 L-Histidyl-tRNA(His) + 25 L-Isoleucyl-tRNA(Ile) + 47 L-Leucyl-tRNA(Leu) + 27 L-Lysine-tRNA (Lys) + 9 L-Methionyl-tRNA (Met) + 24 L-Phenylalanyl-tRNA(Phe) + 17 L-Prolyl-tRNA(Pro) + 42 L-Seryl-tRNA(Ser) + 32 L-Threonyl-tRNA(Thr) + 3 L-Tryptophanyl-tRNA(Trp) + 27 L-Valyl-tRNA(Val) + 29 L-Aspartyl-tRNA(Asp) + 28 L-Glutamyl-tRNA(Glu) -> 1870 H+ + 1870 Phosphate + 935 ADP + 935 GDP + 18 tRNA(Tyr) + 37 tRNA(Ala) + 18 tRNA(Arg) + 27 tRNA(Asn) + 14 tRNA(Cys) + 10 tRNA(Gln) + 25 tRNA(Gly) + 8 tRNA(His) + 25 tRNA(Ile) + 47 tRNA(Leu) + 27 tRNA(Lys) + 9 tRNA(Met) + 24 tRNA(Phe) + 17 tRNA(Pro) + 42 tRNA(Ser) + 32 tRNA(Thr) + 3 tRNA(Trp) + 27 tRNA(Val) + 29 tRNA(Asp) + 28 tRNA (Glu) + PAS_chr3_0417_peptide  (cytoplasm)

15836. r_PAS_chr3_0424_peptide_translation
   654 H2O + 327 ATP + 327 GTP + 10 L-Tyrosyl-tRNA(Tyr) + 10 L-Alanyl-tRNA(Ala) + 7 L-Arginyl-tRNA(Arg) + 4 L-Asparaginyl-tRNA(Asn) + 3 L-Cysteinyl-tRNA(Cys) + 3 L-Glutaminyl-tRNA(Gln) + 11 Glycyl-tRNA(Gly) + 5 L-Histidyl-tRNA(His) + 13 L-Isoleucyl-tRNA(Ile) + 19 L-Leucyl-tRNA(Leu) + 8 L-Lysine-tRNA (Lys) + 4 L-Methionyl-tRNA (Met) + 10 L-Phenylalanyl-tRNA(Phe) + 12 L-Prolyl-tRNA(Pro) + 8 L-Seryl-tRNA(Ser) + 7 L-Threonyl-tRNA(Thr) + 3 L-Tryptophanyl-tRNA(Trp) + 12 L-Valyl-tRNA(Val) + 7 L-Aspartyl-tRNA(Asp) + 7 L-Glutamyl-tRNA(Glu) -> 654 H+ + 654 Phosphate + 327 ADP + 327 GDP + 10 tRNA(Tyr) + 10 tRNA(Ala) + 7 tRNA(Arg) + 4 tRNA(Asn) + 3 tRNA(Cys) + 3 tRNA(Gln) + 11 tRNA(Gly) + 5 tRNA(His) + 13 tRNA(Ile) + 19 tRNA(Leu) + 8 tRNA(Lys) + 4 tRNA(Met) + 10 tRNA(Phe) + 12 tRNA(Pro) + 8 tRNA(Ser) + 7 tRNA(Thr) + 3 tRNA(Trp) + 12 tRNA(Val) + 7 tRNA(Asp) + 7 tRNA (Glu) + PAS_chr3_0424_peptide  (cytoplasm)

15837. r_PAS_chr3_0425_peptide_translation
   1414 H2O + 707 ATP + 707 GTP + 22 L-Tyrosyl-tRNA(Tyr) + 10 L-Alanyl-tRNA(Ala) + 15 L-Arginyl-tRNA(Arg) + 9 L-Asparaginyl-tRNA(Asn) + 2 L-Cysteinyl-tRNA(Cys) + 25 L-Glutaminyl-tRNA(Gln) + 17 Glycyl-tRNA(Gly) + 16 L-Histidyl-tRNA(His) + 26 L-Isoleucyl-tRNA(Ile) + 29 L-Leucyl-tRNA(Leu) + 22 L-Lysine-tRNA (Lys) + 5 L-Methionyl-tRNA (Met) + 30 L-Phenylalanyl-tRNA(Phe) + 19 L-Prolyl-tRNA(Pro) + 20 L-Seryl-tRNA(Ser) + 22 L-Threonyl-tRNA(Thr) + 6 L-Tryptophanyl-tRNA(Trp) + 24 L-Valyl-tRNA(Val) + 20 L-Aspartyl-tRNA(Asp) + 14 L-Glutamyl-tRNA(Glu) -> 1414 H+ + 1414 Phosphate + 707 ADP + 707 GDP + 22 tRNA(Tyr) + 10 tRNA(Ala) + 15 tRNA(Arg) + 9 tRNA(Asn) + 2 tRNA(Cys) + 25 tRNA(Gln) + 17 tRNA(Gly) + 16 tRNA(His) + 26 tRNA(Ile) + 29 tRNA(Leu) + 22 tRNA(Lys) + 5 tRNA(Met) + 30 tRNA(Phe) + 19 tRNA(Pro) + 20 tRNA(Ser) + 22 tRNA(Thr) + 6 tRNA(Trp) + 24 tRNA(Val) + 20 tRNA(Asp) + 14 tRNA (Glu) + PAS_chr3_0425_peptide  (cytoplasm)

15838. r_PAS_chr3_0428_peptide_translation
   402 H2O + 201 ATP + 201 GTP + 2 L-Tyrosyl-tRNA(Tyr) + 6 L-Alanyl-tRNA(Ala) + 5 L-Arginyl-tRNA(Arg) + 10 L-Asparaginyl-tRNA(Asn) + 4 L-Cysteinyl-tRNA(Cys) + 3 L-Glutaminyl-tRNA(Gln) + 5 Glycyl-tRNA(Gly) + L-Histidyl-tRNA(His) + 8 L-Leucyl-tRNA(Leu) + 11 L-Lysine-tRNA (Lys) + 6 L-Methionyl-tRNA (Met) + 3 L-Phenylalanyl-tRNA(Phe) + 10 L-Prolyl-tRNA(Pro) + 3 L-Seryl-tRNA(Ser) + 3 L-Threonyl-tRNA(Thr) + 2 L-Tryptophanyl-tRNA(Trp) + 3 L-Valyl-tRNA(Val) + 9 L-Aspartyl-tRNA(Asp) + 6 L-Glutamyl-tRNA(Glu) -> 402 H+ + 402 Phosphate + 201 ADP + 201 GDP + 2 tRNA(Tyr) + 6 tRNA(Ala) + 5 tRNA(Arg) + 10 tRNA(Asn) + 4 tRNA(Cys) + 3 tRNA(Gln) + 5 tRNA(Gly) + tRNA(His) + 8 tRNA(Leu) + 11 tRNA(Lys) + 6 tRNA(Met) + 3 tRNA(Phe) + 10 tRNA(Pro) + 3 tRNA(Ser) + 3 tRNA(Thr) + 2 tRNA(Trp) + 3 tRNA(Val) + 9 tRNA(Asp) + 6 tRNA (Glu) + PAS_chr3_0428_peptide  (cytoplasm)

15839. r_PAS_chr3_0429_peptide_translation
   1226 H2O + 613 ATP + 613 GTP + 14 L-Tyrosyl-tRNA(Tyr) + 11 L-Alanyl-tRNA(Ala) + 9 L-Arginyl-tRNA(Arg) + 22 L-Asparaginyl-tRNA(Asn) + 3 L-Cysteinyl-tRNA(Cys) + 11 L-Glutaminyl-tRNA(Gln) + 22 Glycyl-tRNA(Gly) + 6 L-Histidyl-tRNA(His) + 20 L-Isoleucyl-tRNA(Ile) + 39 L-Leucyl-tRNA(Leu) + 20 L-Lysine-tRNA (Lys) + 10 L-Methionyl-tRNA (Met) + 11 L-Phenylalanyl-tRNA(Phe) + 13 L-Prolyl-tRNA(Pro) + 28 L-Seryl-tRNA(Ser) + 23 L-Threonyl-tRNA(Thr) + 5 L-Tryptophanyl-tRNA(Trp) + 21 L-Valyl-tRNA(Val) + 7 L-Aspartyl-tRNA(Asp) + 11 L-Glutamyl-tRNA(Glu) -> 1226 H+ + 1226 Phosphate + 613 ADP + 613 GDP + 14 tRNA(Tyr) + 11 tRNA(Ala) + 9 tRNA(Arg) + 22 tRNA(Asn) + 3 tRNA(Cys) + 11 tRNA(Gln) + 22 tRNA(Gly) + 6 tRNA(His) + 20 tRNA(Ile) + 39 tRNA(Leu) + 20 tRNA(Lys) + 10 tRNA(Met) + 11 tRNA(Phe) + 13 tRNA(Pro) + 28 tRNA(Ser) + 23 tRNA(Thr) + 5 tRNA(Trp) + 21 tRNA(Val) + 7 tRNA(Asp) + 11 tRNA (Glu) + PAS_chr3_0429_peptide  (cytoplasm)

15840. r_PAS_chr3_0434_peptide_translation
   2806 H2O + 1403 ATP + 1403 GTP + 30 L-Tyrosyl-tRNA(Tyr) + 46 L-Alanyl-tRNA(Ala) + 21 L-Arginyl-tRNA(Arg) + 44 L-Asparaginyl-tRNA(Asn) + 10 L-Cysteinyl-tRNA(Cys) + 23 L-Glutaminyl-tRNA(Gln) + 42 Glycyl-tRNA(Gly) + 9 L-Histidyl-tRNA(His) + 41 L-Isoleucyl-tRNA(Ile) + 76 L-Leucyl-tRNA(Leu) + 45 L-Lysine-tRNA (Lys) + 8 L-Methionyl-tRNA (Met) + 47 L-Phenylalanyl-tRNA(Phe) + 24 L-Prolyl-tRNA(Pro) + 72 L-Seryl-tRNA(Ser) + 40 L-Threonyl-tRNA(Thr) + 4 L-Tryptophanyl-tRNA(Trp) + 37 L-Valyl-tRNA(Val) + 44 L-Aspartyl-tRNA(Asp) + 38 L-Glutamyl-tRNA(Glu) -> 2806 H+ + 2806 Phosphate + 1403 ADP + 1403 GDP + 30 tRNA(Tyr) + 46 tRNA(Ala) + 21 tRNA(Arg) + 44 tRNA(Asn) + 10 tRNA(Cys) + 23 tRNA(Gln) + 42 tRNA(Gly) + 9 tRNA(His) + 41 tRNA(Ile) + 76 tRNA(Leu) + 45 tRNA(Lys) + 8 tRNA(Met) + 47 tRNA(Phe) + 24 tRNA(Pro) + 72 tRNA(Ser) + 40 tRNA(Thr) + 4 tRNA(Trp) + 37 tRNA(Val) + 44 tRNA(Asp) + 38 tRNA (Glu) + PAS_chr3_0434_peptide  (cytoplasm)

15841. r_PAS_chr3_0440_peptide_translation
   2214 H2O + 1107 ATP + 1107 GTP + 15 L-Tyrosyl-tRNA(Tyr) + 47 L-Alanyl-tRNA(Ala) + 22 L-Arginyl-tRNA(Arg) + 24 L-Asparaginyl-tRNA(Asn) + 5 L-Cysteinyl-tRNA(Cys) + 20 L-Glutaminyl-tRNA(Gln) + 44 Glycyl-tRNA(Gly) + 12 L-Histidyl-tRNA(His) + 36 L-Isoleucyl-tRNA(Ile) + 51 L-Leucyl-tRNA(Leu) + 27 L-Lysine-tRNA (Lys) + 19 L-Methionyl-tRNA (Met) + 42 L-Phenylalanyl-tRNA(Phe) + 20 L-Prolyl-tRNA(Pro) + 34 L-Seryl-tRNA(Ser) + 25 L-Threonyl-tRNA(Thr) + 14 L-Tryptophanyl-tRNA(Trp) + 43 L-Valyl-tRNA(Val) + 31 L-Aspartyl-tRNA(Asp) + 22 L-Glutamyl-tRNA(Glu) -> 2214 H+ + 2214 Phosphate + 1107 ADP + 1107 GDP + 15 tRNA(Tyr) + 47 tRNA(Ala) + 22 tRNA(Arg) + 24 tRNA(Asn) + 5 tRNA(Cys) + 20 tRNA(Gln) + 44 tRNA(Gly) + 12 tRNA(His) + 36 tRNA(Ile) + 51 tRNA(Leu) + 27 tRNA(Lys) + 19 tRNA(Met) + 42 tRNA(Phe) + 20 tRNA(Pro) + 34 tRNA(Ser) + 25 tRNA(Thr) + 14 tRNA(Trp) + 43 tRNA(Val) + 31 tRNA(Asp) + 22 tRNA (Glu) + PAS_chr3_0440_peptide  (cytoplasm)

15842. r_PAS_chr3_0446_peptide_translation
   1422 H2O + 711 ATP + 711 GTP + 9 L-Tyrosyl-tRNA(Tyr) + 31 L-Alanyl-tRNA(Ala) + 10 L-Arginyl-tRNA(Arg) + 19 L-Asparaginyl-tRNA(Asn) + L-Cysteinyl-tRNA(Cys) + 11 L-Glutaminyl-tRNA(Gln) + 14 Glycyl-tRNA(Gly) + 7 L-Histidyl-tRNA(His) + 20 L-Isoleucyl-tRNA(Ile) + 35 L-Leucyl-tRNA(Leu) + 33 L-Lysine-tRNA (Lys) + 3 L-Methionyl-tRNA (Met) + 13 L-Phenylalanyl-tRNA(Phe) + 18 L-Prolyl-tRNA(Pro) + 24 L-Seryl-tRNA(Ser) + 21 L-Threonyl-tRNA(Thr) + 3 L-Tryptophanyl-tRNA(Trp) + 36 L-Valyl-tRNA(Val) + 26 L-Aspartyl-tRNA(Asp) + 21 L-Glutamyl-tRNA(Glu) -> 1422 H+ + 1422 Phosphate + 711 ADP + 711 GDP + 9 tRNA(Tyr) + 31 tRNA(Ala) + 10 tRNA(Arg) + 19 tRNA(Asn) + tRNA(Cys) + 11 tRNA(Gln) + 14 tRNA(Gly) + 7 tRNA(His) + 20 tRNA(Ile) + 35 tRNA(Leu) + 33 tRNA(Lys) + 3 tRNA(Met) + 13 tRNA(Phe) + 18 tRNA(Pro) + 24 tRNA(Ser) + 21 tRNA(Thr) + 3 tRNA(Trp) + 36 tRNA(Val) + 26 tRNA(Asp) + 21 tRNA (Glu) + PAS_chr3_0446_peptide  (cytoplasm)

15843. r_PAS_chr3_0447_peptide_translation
   1422 H2O + 711 ATP + 711 GTP + 9 L-Tyrosyl-tRNA(Tyr) + 29 L-Alanyl-tRNA(Ala) + 13 L-Arginyl-tRNA(Arg) + 19 L-Asparaginyl-tRNA(Asn) + 10 L-Glutaminyl-tRNA(Gln) + 12 Glycyl-tRNA(Gly) + 6 L-Histidyl-tRNA(His) + 19 L-Isoleucyl-tRNA(Ile) + 37 L-Leucyl-tRNA(Leu) + 31 L-Lysine-tRNA (Lys) + 3 L-Methionyl-tRNA (Met) + 17 L-Phenylalanyl-tRNA(Phe) + 19 L-Prolyl-tRNA(Pro) + 26 L-Seryl-tRNA(Ser) + 19 L-Threonyl-tRNA(Thr) + 3 L-Tryptophanyl-tRNA(Trp) + 34 L-Valyl-tRNA(Val) + 26 L-Aspartyl-tRNA(Asp) + 23 L-Glutamyl-tRNA(Glu) -> 1422 H+ + 1422 Phosphate + 711 ADP + 711 GDP + 9 tRNA(Tyr) + 29 tRNA(Ala) + 13 tRNA(Arg) + 19 tRNA(Asn) + 10 tRNA(Gln) + 12 tRNA(Gly) + 6 tRNA(His) + 19 tRNA(Ile) + 37 tRNA(Leu) + 31 tRNA(Lys) + 3 tRNA(Met) + 17 tRNA(Phe) + 19 tRNA(Pro) + 26 tRNA(Ser) + 19 tRNA(Thr) + 3 tRNA(Trp) + 34 tRNA(Val) + 26 tRNA(Asp) + 23 tRNA (Glu) + PAS_chr3_0447_peptide  (cytoplasm)

15844. r_PAS_chr3_0448_peptide_translation
   1422 H2O + 711 ATP + 711 GTP + 8 L-Tyrosyl-tRNA(Tyr) + 29 L-Alanyl-tRNA(Ala) + 13 L-Arginyl-tRNA(Arg) + 19 L-Asparaginyl-tRNA(Asn) + L-Cysteinyl-tRNA(Cys) + 11 L-Glutaminyl-tRNA(Gln) + 15 Glycyl-tRNA(Gly) + 6 L-Histidyl-tRNA(His) + 15 L-Isoleucyl-tRNA(Ile) + 37 L-Leucyl-tRNA(Leu) + 30 L-Lysine-tRNA (Lys) + 4 L-Methionyl-tRNA (Met) + 16 L-Phenylalanyl-tRNA(Phe) + 19 L-Prolyl-tRNA(Pro) + 22 L-Seryl-tRNA(Ser) + 22 L-Threonyl-tRNA(Thr) + 3 L-Tryptophanyl-tRNA(Trp) + 37 L-Valyl-tRNA(Val) + 28 L-Aspartyl-tRNA(Asp) + 20 L-Glutamyl-tRNA(Glu) -> 1422 H+ + 1422 Phosphate + 711 ADP + 711 GDP + 8 tRNA(Tyr) + 29 tRNA(Ala) + 13 tRNA(Arg) + 19 tRNA(Asn) + tRNA(Cys) + 11 tRNA(Gln) + 15 tRNA(Gly) + 6 tRNA(His) + 15 tRNA(Ile) + 37 tRNA(Leu) + 30 tRNA(Lys) + 4 tRNA(Met) + 16 tRNA(Phe) + 19 tRNA(Pro) + 22 tRNA(Ser) + 22 tRNA(Thr) + 3 tRNA(Trp) + 37 tRNA(Val) + 28 tRNA(Asp) + 20 tRNA (Glu) + PAS_chr3_0448_peptide  (cytoplasm)

15845. r_PAS_chr3_0449_peptide_translation
   1422 H2O + 711 ATP + 711 GTP + 9 L-Tyrosyl-tRNA(Tyr) + 28 L-Alanyl-tRNA(Ala) + 11 L-Arginyl-tRNA(Arg) + 20 L-Asparaginyl-tRNA(Asn) + 11 L-Glutaminyl-tRNA(Gln) + 15 Glycyl-tRNA(Gly) + 7 L-Histidyl-tRNA(His) + 19 L-Isoleucyl-tRNA(Ile) + 34 L-Leucyl-tRNA(Leu) + 32 L-Lysine-tRNA (Lys) + 2 L-Methionyl-tRNA (Met) + 16 L-Phenylalanyl-tRNA(Phe) + 17 L-Prolyl-tRNA(Pro) + 28 L-Seryl-tRNA(Ser) + 20 L-Threonyl-tRNA(Thr) + 3 L-Tryptophanyl-tRNA(Trp) + 36 L-Valyl-tRNA(Val) + 25 L-Aspartyl-tRNA(Asp) + 22 L-Glutamyl-tRNA(Glu) -> 1422 H+ + 1422 Phosphate + 711 ADP + 711 GDP + 9 tRNA(Tyr) + 28 tRNA(Ala) + 11 tRNA(Arg) + 20 tRNA(Asn) + 11 tRNA(Gln) + 15 tRNA(Gly) + 7 tRNA(His) + 19 tRNA(Ile) + 34 tRNA(Leu) + 32 tRNA(Lys) + 2 tRNA(Met) + 16 tRNA(Phe) + 17 tRNA(Pro) + 28 tRNA(Ser) + 20 tRNA(Thr) + 3 tRNA(Trp) + 36 tRNA(Val) + 25 tRNA(Asp) + 22 tRNA (Glu) + PAS_chr3_0449_peptide  (cytoplasm)

15846. r_PAS_chr3_0454_peptide_translation
   1154 H2O + 577 ATP + 577 GTP + 14 L-Tyrosyl-tRNA(Tyr) + 18 L-Alanyl-tRNA(Ala) + 7 L-Arginyl-tRNA(Arg) + 16 L-Asparaginyl-tRNA(Asn) + 5 L-Cysteinyl-tRNA(Cys) + 9 L-Glutaminyl-tRNA(Gln) + 10 Glycyl-tRNA(Gly) + 6 L-Histidyl-tRNA(His) + 23 L-Isoleucyl-tRNA(Ile) + 40 L-Leucyl-tRNA(Leu) + 12 L-Lysine-tRNA (Lys) + 6 L-Methionyl-tRNA (Met) + 19 L-Phenylalanyl-tRNA(Phe) + 9 L-Prolyl-tRNA(Pro) + 32 L-Seryl-tRNA(Ser) + 14 L-Threonyl-tRNA(Thr) + 8 L-Tryptophanyl-tRNA(Trp) + 27 L-Valyl-tRNA(Val) + 8 L-Aspartyl-tRNA(Asp) + 5 L-Glutamyl-tRNA(Glu) -> 1154 H+ + 1154 Phosphate + 577 ADP + 577 GDP + 14 tRNA(Tyr) + 18 tRNA(Ala) + 7 tRNA(Arg) + 16 tRNA(Asn) + 5 tRNA(Cys) + 9 tRNA(Gln) + 10 tRNA(Gly) + 6 tRNA(His) + 23 tRNA(Ile) + 40 tRNA(Leu) + 12 tRNA(Lys) + 6 tRNA(Met) + 19 tRNA(Phe) + 9 tRNA(Pro) + 32 tRNA(Ser) + 14 tRNA(Thr) + 8 tRNA(Trp) + 27 tRNA(Val) + 8 tRNA(Asp) + 5 tRNA (Glu) + PAS_chr3_0454_peptide  (cytoplasm)

15847. r_PAS_chr3_0456_peptide_translation
   2246 H2O + 1123 ATP + 1123 GTP + 13 L-Tyrosyl-tRNA(Tyr) + 55 L-Alanyl-tRNA(Ala) + 13 L-Arginyl-tRNA(Arg) + 33 L-Asparaginyl-tRNA(Asn) + 23 L-Glutaminyl-tRNA(Gln) + 38 Glycyl-tRNA(Gly) + 19 L-Histidyl-tRNA(His) + 26 L-Isoleucyl-tRNA(Ile) + 48 L-Leucyl-tRNA(Leu) + 38 L-Lysine-tRNA (Lys) + 9 L-Methionyl-tRNA (Met) + 40 L-Phenylalanyl-tRNA(Phe) + 19 L-Prolyl-tRNA(Pro) + 38 L-Seryl-tRNA(Ser) + 39 L-Threonyl-tRNA(Thr) + 8 L-Tryptophanyl-tRNA(Trp) + 38 L-Valyl-tRNA(Val) + 27 L-Aspartyl-tRNA(Asp) + 37 L-Glutamyl-tRNA(Glu) -> 2246 H+ + 2246 Phosphate + 1123 ADP + 1123 GDP + 13 tRNA(Tyr) + 55 tRNA(Ala) + 13 tRNA(Arg) + 33 tRNA(Asn) + 23 tRNA(Gln) + 38 tRNA(Gly) + 19 tRNA(His) + 26 tRNA(Ile) + 48 tRNA(Leu) + 38 tRNA(Lys) + 9 tRNA(Met) + 40 tRNA(Phe) + 19 tRNA(Pro) + 38 tRNA(Ser) + 39 tRNA(Thr) + 8 tRNA(Trp) + 38 tRNA(Val) + 27 tRNA(Asp) + 37 tRNA (Glu) + PAS_chr3_0456_peptide  (cytoplasm)

15848. r_PAS_chr3_0460_peptide_translation
   934 H2O + 467 ATP + 467 GTP + 4 L-Tyrosyl-tRNA(Tyr) + 26 L-Alanyl-tRNA(Ala) + 9 L-Arginyl-tRNA(Arg) + 9 L-Asparaginyl-tRNA(Asn) + L-Cysteinyl-tRNA(Cys) + 21 L-Glutaminyl-tRNA(Gln) + 9 Glycyl-tRNA(Gly) + L-Histidyl-tRNA(His) + 14 L-Isoleucyl-tRNA(Ile) + 24 L-Leucyl-tRNA(Leu) + 17 L-Lysine-tRNA (Lys) + 2 L-Methionyl-tRNA (Met) + 7 L-Phenylalanyl-tRNA(Phe) + 5 L-Prolyl-tRNA(Pro) + 23 L-Seryl-tRNA(Ser) + 11 L-Threonyl-tRNA(Thr) + 2 L-Tryptophanyl-tRNA(Trp) + 25 L-Valyl-tRNA(Val) + 7 L-Aspartyl-tRNA(Asp) + 16 L-Glutamyl-tRNA(Glu) -> 934 H+ + 934 Phosphate + 467 ADP + 467 GDP + 4 tRNA(Tyr) + 26 tRNA(Ala) + 9 tRNA(Arg) + 9 tRNA(Asn) + tRNA(Cys) + 21 tRNA(Gln) + 9 tRNA(Gly) + tRNA(His) + 14 tRNA(Ile) + 24 tRNA(Leu) + 17 tRNA(Lys) + 2 tRNA(Met) + 7 tRNA(Phe) + 5 tRNA(Pro) + 23 tRNA(Ser) + 11 tRNA(Thr) + 2 tRNA(Trp) + 25 tRNA(Val) + 7 tRNA(Asp) + 16 tRNA (Glu) + PAS_chr3_0460_peptide  (cytoplasm)

15849. r_PAS_chr3_0462_peptide_translation
   3930 H2O + 1965 ATP + 1965 GTP + 35 L-Tyrosyl-tRNA(Tyr) + 67 L-Alanyl-tRNA(Ala) + 39 L-Arginyl-tRNA(Arg) + 44 L-Asparaginyl-tRNA(Asn) + 6 L-Cysteinyl-tRNA(Cys) + 26 L-Glutaminyl-tRNA(Gln) + 81 Glycyl-tRNA(Gly) + 20 L-Histidyl-tRNA(His) + 66 L-Isoleucyl-tRNA(Ile) + 76 L-Leucyl-tRNA(Leu) + 83 L-Lysine-tRNA (Lys) + 11 L-Methionyl-tRNA (Met) + 46 L-Phenylalanyl-tRNA(Phe) + 36 L-Prolyl-tRNA(Pro) + 63 L-Seryl-tRNA(Ser) + 51 L-Threonyl-tRNA(Thr) + 9 L-Tryptophanyl-tRNA(Trp) + 76 L-Valyl-tRNA(Val) + 66 L-Aspartyl-tRNA(Asp) + 81 L-Glutamyl-tRNA(Glu) -> 3930 H+ + 3930 Phosphate + 1965 ADP + 1965 GDP + 35 tRNA(Tyr) + 67 tRNA(Ala) + 39 tRNA(Arg) + 44 tRNA(Asn) + 6 tRNA(Cys) + 26 tRNA(Gln) + 81 tRNA(Gly) + 20 tRNA(His) + 66 tRNA(Ile) + 76 tRNA(Leu) + 83 tRNA(Lys) + 11 tRNA(Met) + 46 tRNA(Phe) + 36 tRNA(Pro) + 63 tRNA(Ser) + 51 tRNA(Thr) + 9 tRNA(Trp) + 76 tRNA(Val) + 66 tRNA(Asp) + 81 tRNA (Glu) + PAS_chr3_0462_peptide  (cytoplasm)

15850. r_PAS_chr3_0467_peptide_translation
   2110 H2O + 1055 ATP + 1055 GTP + 29 L-Tyrosyl-tRNA(Tyr) + 25 L-Alanyl-tRNA(Ala) + 24 L-Arginyl-tRNA(Arg) + 21 L-Asparaginyl-tRNA(Asn) + 3 L-Cysteinyl-tRNA(Cys) + 19 L-Glutaminyl-tRNA(Gln) + 22 Glycyl-tRNA(Gly) + 10 L-Histidyl-tRNA(His) + 35 L-Isoleucyl-tRNA(Ile) + 69 L-Leucyl-tRNA(Leu) + 34 L-Lysine-tRNA (Lys) + 26 L-Methionyl-tRNA (Met) + 42 L-Phenylalanyl-tRNA(Phe) + 17 L-Prolyl-tRNA(Pro) + 40 L-Seryl-tRNA(Ser) + 26 L-Threonyl-tRNA(Thr) + 14 L-Tryptophanyl-tRNA(Trp) + 26 L-Valyl-tRNA(Val) + 20 L-Aspartyl-tRNA(Asp) + 25 L-Glutamyl-tRNA(Glu) -> 2110 H+ + 2110 Phosphate + 1055 ADP + 1055 GDP + 29 tRNA(Tyr) + 25 tRNA(Ala) + 24 tRNA(Arg) + 21 tRNA(Asn) + 3 tRNA(Cys) + 19 tRNA(Gln) + 22 tRNA(Gly) + 10 tRNA(His) + 35 tRNA(Ile) + 69 tRNA(Leu) + 34 tRNA(Lys) + 26 tRNA(Met) + 42 tRNA(Phe) + 17 tRNA(Pro) + 40 tRNA(Ser) + 26 tRNA(Thr) + 14 tRNA(Trp) + 26 tRNA(Val) + 20 tRNA(Asp) + 25 tRNA (Glu) + PAS_chr3_0467_peptide  (cytoplasm)

15851. r_PAS_chr3_0471_peptide_translation
   1430 H2O + 715 ATP + 715 GTP + 4 L-Tyrosyl-tRNA(Tyr) + 24 L-Alanyl-tRNA(Ala) + 19 L-Arginyl-tRNA(Arg) + 11 L-Asparaginyl-tRNA(Asn) + 10 L-Cysteinyl-tRNA(Cys) + 11 L-Glutaminyl-tRNA(Gln) + 30 Glycyl-tRNA(Gly) + 5 L-Histidyl-tRNA(His) + 27 L-Isoleucyl-tRNA(Ile) + 33 L-Leucyl-tRNA(Leu) + 23 L-Lysine-tRNA (Lys) + 6 L-Methionyl-tRNA (Met) + 12 L-Phenylalanyl-tRNA(Phe) + 20 L-Prolyl-tRNA(Pro) + 27 L-Seryl-tRNA(Ser) + 11 L-Threonyl-tRNA(Thr) + 2 L-Tryptophanyl-tRNA(Trp) + 33 L-Valyl-tRNA(Val) + 20 L-Aspartyl-tRNA(Asp) + 29 L-Glutamyl-tRNA(Glu) -> 1430 H+ + 1430 Phosphate + 715 ADP + 715 GDP + 4 tRNA(Tyr) + 24 tRNA(Ala) + 19 tRNA(Arg) + 11 tRNA(Asn) + 10 tRNA(Cys) + 11 tRNA(Gln) + 30 tRNA(Gly) + 5 tRNA(His) + 27 tRNA(Ile) + 33 tRNA(Leu) + 23 tRNA(Lys) + 6 tRNA(Met) + 12 tRNA(Phe) + 20 tRNA(Pro) + 27 tRNA(Ser) + 11 tRNA(Thr) + 2 tRNA(Trp) + 33 tRNA(Val) + 20 tRNA(Asp) + 29 tRNA (Glu) + PAS_chr3_0471_peptide  (cytoplasm)

15852. r_PAS_chr3_0482_peptide_translation
   2046 H2O + 1023 ATP + 1023 GTP + 23 L-Tyrosyl-tRNA(Tyr) + 32 L-Alanyl-tRNA(Ala) + 21 L-Arginyl-tRNA(Arg) + 21 L-Asparaginyl-tRNA(Asn) + 11 L-Cysteinyl-tRNA(Cys) + 22 L-Glutaminyl-tRNA(Gln) + 32 Glycyl-tRNA(Gly) + 8 L-Histidyl-tRNA(His) + 43 L-Isoleucyl-tRNA(Ile) + 54 L-Leucyl-tRNA(Leu) + 36 L-Lysine-tRNA (Lys) + 8 L-Methionyl-tRNA (Met) + 18 L-Phenylalanyl-tRNA(Phe) + 33 L-Prolyl-tRNA(Pro) + 31 L-Seryl-tRNA(Ser) + 31 L-Threonyl-tRNA(Thr) + 3 L-Tryptophanyl-tRNA(Trp) + 27 L-Valyl-tRNA(Val) + 27 L-Aspartyl-tRNA(Asp) + 30 L-Glutamyl-tRNA(Glu) -> 2046 H+ + 2046 Phosphate + 1023 ADP + 1023 GDP + 23 tRNA(Tyr) + 32 tRNA(Ala) + 21 tRNA(Arg) + 21 tRNA(Asn) + 11 tRNA(Cys) + 22 tRNA(Gln) + 32 tRNA(Gly) + 8 tRNA(His) + 43 tRNA(Ile) + 54 tRNA(Leu) + 36 tRNA(Lys) + 8 tRNA(Met) + 18 tRNA(Phe) + 33 tRNA(Pro) + 31 tRNA(Ser) + 31 tRNA(Thr) + 3 tRNA(Trp) + 27 tRNA(Val) + 27 tRNA(Asp) + 30 tRNA (Glu) + PAS_chr3_0482_peptide  (cytoplasm)

15853. r_PAS_chr3_0489_peptide_translation
   3418 H2O + 1709 ATP + 1709 GTP + 43 L-Tyrosyl-tRNA(Tyr) + 55 L-Alanyl-tRNA(Ala) + 32 L-Arginyl-tRNA(Arg) + 30 L-Asparaginyl-tRNA(Asn) + 7 L-Cysteinyl-tRNA(Cys) + 17 L-Glutaminyl-tRNA(Gln) + 57 Glycyl-tRNA(Gly) + 21 L-Histidyl-tRNA(His) + 69 L-Isoleucyl-tRNA(Ile) + 73 L-Leucyl-tRNA(Leu) + 49 L-Lysine-tRNA (Lys) + 14 L-Methionyl-tRNA (Met) + 50 L-Phenylalanyl-tRNA(Phe) + 44 L-Prolyl-tRNA(Pro) + 74 L-Seryl-tRNA(Ser) + 45 L-Threonyl-tRNA(Thr) + 15 L-Tryptophanyl-tRNA(Trp) + 73 L-Valyl-tRNA(Val) + 45 L-Aspartyl-tRNA(Asp) + 41 L-Glutamyl-tRNA(Glu) -> 3418 H+ + 3418 Phosphate + 1709 ADP + 1709 GDP + 43 tRNA(Tyr) + 55 tRNA(Ala) + 32 tRNA(Arg) + 30 tRNA(Asn) + 7 tRNA(Cys) + 17 tRNA(Gln) + 57 tRNA(Gly) + 21 tRNA(His) + 69 tRNA(Ile) + 73 tRNA(Leu) + 49 tRNA(Lys) + 14 tRNA(Met) + 50 tRNA(Phe) + 44 tRNA(Pro) + 74 tRNA(Ser) + 45 tRNA(Thr) + 15 tRNA(Trp) + 73 tRNA(Val) + 45 tRNA(Asp) + 41 tRNA (Glu) + PAS_chr3_0489_peptide  (cytoplasm)

15854. r_PAS_chr3_0495_peptide_translation
   3262 H2O + 1631 ATP + 1631 GTP + 24 L-Tyrosyl-tRNA(Tyr) + 62 L-Alanyl-tRNA(Ala) + 22 L-Arginyl-tRNA(Arg) + 28 L-Asparaginyl-tRNA(Asn) + 7 L-Cysteinyl-tRNA(Cys) + 24 L-Glutaminyl-tRNA(Gln) + 38 Glycyl-tRNA(Gly) + 11 L-Histidyl-tRNA(His) + 83 L-Isoleucyl-tRNA(Ile) + 101 L-Leucyl-tRNA(Leu) + 46 L-Lysine-tRNA (Lys) + 20 L-Methionyl-tRNA (Met) + 41 L-Phenylalanyl-tRNA(Phe) + 37 L-Prolyl-tRNA(Pro) + 80 L-Seryl-tRNA(Ser) + 46 L-Threonyl-tRNA(Thr) + 13 L-Tryptophanyl-tRNA(Trp) + 59 L-Valyl-tRNA(Val) + 37 L-Aspartyl-tRNA(Asp) + 36 L-Glutamyl-tRNA(Glu) -> 3262 H+ + 3262 Phosphate + 1631 ADP + 1631 GDP + 24 tRNA(Tyr) + 62 tRNA(Ala) + 22 tRNA(Arg) + 28 tRNA(Asn) + 7 tRNA(Cys) + 24 tRNA(Gln) + 38 tRNA(Gly) + 11 tRNA(His) + 83 tRNA(Ile) + 101 tRNA(Leu) + 46 tRNA(Lys) + 20 tRNA(Met) + 41 tRNA(Phe) + 37 tRNA(Pro) + 80 tRNA(Ser) + 46 tRNA(Thr) + 13 tRNA(Trp) + 59 tRNA(Val) + 37 tRNA(Asp) + 36 tRNA (Glu) + PAS_chr3_0495_peptide  (cytoplasm)